Phenylalanine metabolism in Agathobacter rectalis ATCC 33656
Subsystem of 515619.6 (emmamglass/PATHGENN), a genome-scale metabolic model of Agathobacter rectalis ATCC 33656. It holds 12 reactions and 15 genes.
The model file names no subsystems; reactions are grouped by the subsystem or pathway that their identifiers have in BiGG, VMH, KEGG or MetaCyc, so a group may be only a fragment of its pathway.
Identifiers like tep:TepRe1_1798 are KEGG genes, often of other species, which seem to stand in for this genome's matching genes.

reaction | equation | compartment | EC | gene rule | PMID
Phenylpropanoate:NAD+ delta2-oxidoreductase | (E)-Cinnamate + NADH + H+ <=> Phenylpropanoate + NAD | cytosol | 1.3.1.31 | tep:TepRe1_1798 or nth:Nther_1022 | -
Phenylalanine Transaminase | L-Glutamate + Phenylpyruvate <=> 2-Oxoglutarate + L-Phenylalanine | cytosol | 2.6.1.1, 2.6.1.5, 2.6.1.57 | ere:EUBREC_1390 or ere:EUBREC_0560 or mdv:C5Q96_00430 | -
L-Phenylalanine:oxygen 2-oxidoreductase (decarboxylating) | O2 + L-Phenylalanine => 2-Phenylacetamide + H2O + CO2 | cytosol | 1.11.1.21, 1.11.1.7, 1.13.12.9 | - | -
2-phenylacetamide amidohydrolase | 2-Phenylacetamide + H2O + H+ <=> PACT + NH3 | cytosol | 3.5.1.4 | lagg:B0E33_10030 or vei:Veis_0353 | -
Phenylacetate-Coa Ligase | ATP + CoA + PACT => Phenylacetyl-CoA + PPi + AMP + 2 H+ | cytosol | 6.2.1.30 | dba:Dbac_1405 or dwd:DSCW_47150 or dalk:DSCA_28400 | -
Caffeoyl-CoA O-methyltransferase | Caffeoyl-CoA + S-Adenosyl-L-methionine <=> Feruloyl-CoA + S-Adenosyl-homocysteine + H+ | cytosol | 2.1.1.104 | bce:BC4378 | -
Aminephen-Rxn.P | Phenethylamine + H2O + O2 => alpha-Tolualdehyde + NH3 + H2O2 | cytosol | 1.4.3.21, 1.4.3.4, 1.4.3.6 | rrs:RoseRS_2594 | -
2-hydroxy-6-ketononotrienedioate hydrolase | 2-Hydroxy-6-ketononatrienedioate + H2O => Oxopent-4-enoate + H+ + Fumarate | cytosol | 3.7.1.-, 3.7.1.14 | tah:SU86_001130 | -
2-Hydroxy-6-Oxonona-2,4-Diene-1,9-Dioate Succinylhydrolase | 2-Hydroxy-6-oxonona-2,4-diene-1,9-dioate + H2O => Succinate + H+ + Oxopent-4-enoate | cytosol | 3.7.1.-, 3.7.1.14 | tah:SU86_001130 | -
3-Hydroxyadipyl-Coa Dehydrogenase | (3S)-3-Hydroxyadipyl-CoA + NAD <=> 3-Oxoadipyl-CoA + NADH + H+ | cytosol | 1.1.1.157, 1.1.1.35 | ere:EUBREC_0734 | -
Succinyl-CoA:acetyl-CoA C-acyltransferase | Acetyl-CoA + Succinyl-CoA <=> 3-Oxoadipyl-CoA + CoA | cytosol | 2.3.1.-, 2.3.1.16, 2.3.1.174 | - | -
4-Hydroxy-2-Oxopentanoate Pyruvate-Lyase (Acetaldehyde-Forming) | Pyruvate + Acetaldehyde <=> 4-Hydroxy-2-oxovalerate | cytosol | 4.1.3.39 | ere:EUBREC_1320 | -

Genes: tep:TepRe1_1798, nth:Nther_1022, ere:EUBREC_1390, ere:EUBREC_0560, mdv:C5Q96_00430, lagg:B0E33_10030, vei:Veis_0353, bce:BC4378, dba:Dbac_1405, dwd:DSCW_47150, dalk:DSCA_28400, rrs:RoseRS_2594, tah:SU86_001130, ere:EUBREC_0734, ere:EUBREC_1320